One subsystem of blankName (saracardoso/Metabolic_Models), a genome-scale metabolic model of Homo sapiens: 8 reactions and 7 genes.

reaction | equation | compartment | EC | gene rule | PMID
MAR03861 | 3-sulfinoalanine + AKG + H+ → 3-sulfinylpyruvic acid + glutamate | cytosol | 2.6.1.1 | GOT1 | - Closed in the default model.
MAR03851 | 3-sulfinylpyruvic acid + H2O → H+ + pyruvate + sulfite | cytosol | - | - | - Closed in the default model.
MAR03866 | 3-sulfinylpyruvic acid + H2O → H+ + pyruvate + sulfite | mitochondria | - | - | -
MAR03915 | SAM + THF → 5-methyl-THF + SAH | cytosol | 2.1.1.8 | HNMT | - Closed in the default model.
MAR04084 | H2O + PAP → AMP + Pi | cytosol | 3.1.3.7 | BPNT2 or BPNT1 | 10224133
MAR04187 | H2O + PAPS → adenylyl sulfate + Pi | cytosol | 3.1.3.7 | BPNT2 or BPNT1 | 10224133 Closed in the default model.
MAR04701 | dimethylglycine + H+ + SAH → SAM + sarcosine | cytosol | 1.5.8.4 | SARDH or DMGDH | -
MAR04840 | H2O + H2S2O3 → 2 H+ + H2S + sulfate | cytosol | 1.1.1.50 | AKR1C4 | - Closed in the default model.

Subsystem: Sulfur metabolism